One subsystem of 479117.4 (emmamglass/ProbioticsAndWomensHealth), a genome-scale metabolic model of Brevibacterium ravenspurgense: 3 reactions and 6 genes.
The model file names no subsystems; reactions are grouped by the subsystem or pathway that their identifiers have in BiGG, VMH, KEGG or MetaCyc, so a group may be only a fragment of its pathway.
Identifiers like pvs:A1sIA79_01570 are KEGG genes, often of other species, which seem to stand in for this genome's matching genes.

1. thiosulfate:6-decylubiquinone oxidoreductase, EC 1.8.5.2
   Decylubiquinone + 2 H2S2O3 <-> Decylubiquinol + Tetrathionate  (cytosol)
   Genes: pvs:A1sIA79_01570

2. thiosulfate:cyanide sulfurtranserase, EC 2.8.1.1
   HCN + H2S2O3 <-> Thiocyanate + Sulfite + H+  (cytosol)
   Genes: bri:FDF13_08830 or bly:A2T55_13120 or bri:FDF13_08965

3. alkanesulfonate, reduced-FMN:oxygen oxidoreductase, EC 1.14.14.5
   Alkanesulfonate + O2 + FMNH2 <-> H2O + FMN + Sulfite + RCHO  (cytosol)
   Genes: bly:A2T55_12340 or leu:Leucomu_01400

Subsystem: Sulfur metabolism